Tyrosine metabolism in Cutibacterium acnes HL036PA1
Subsystem of AGORA2 Cutibacterium acnes HL036PA1, a genome-scale metabolic model of Cutibacterium acnes HL036PA1, version 2.01. It holds 10 reactions and 19 genes.

reaction | equation | compartment | EC | gene rule | PMID
34DHOXPEGOX: 3, 4-Dihydroxyphenylethyleneglycol:NAD+ Oxidoreductase | 3,4-Dihydroxymandelaldehyde + proton + Nicotinamide adenine dinucleotide - reduced <=> 3,4-Dihydroxyphenylethyleneglycol + Nicotinamide adenine dinucleotide | cytosol | 1.1.1.1 | WP_002529727.1 or WP_002515577.1 or HMPREF9604_RS07560 or HMPREF9604_RS05520 or HMPREF9604_RS02480 or HMPREF9604_RS10035 | -
HHDDI: 2-hydroxyhepta-2,4-diene-1,7-dioate isomerase | 2-Hydroxyhepta-2-4-dienedioate <=> 2-Oxohept-3-ene-1,7-dioate | cytosol | 4.1.1.68 | WP_002516499.1 | -
L_AROND: Arogenate dehydrogenase (NAD+) | L-Arogenate + Nicotinamide adenine dinucleotide <=> Carbon dioxide + Nicotinamide adenine dinucleotide - reduced + L-tyrosine | cytosol | 1.3.1.43 | 765106.3.2000_22.peg | -
L_ARONR: Arogenate dehydrogenase (NADP+) | L-Arogenate + Nicotinamide adenine dinucleotide phosphate <=> Carbon dioxide + Nicotinamide adenine dinucleotide phosphate - reduced + L-tyrosine | cytosol | 1.3.1.78 | HMPREF9604_RS01815 | -
TYRTA: Tyrosine Transaminase | 2-Oxoglutarate + L-tyrosine <=> 3-(4-hydroxyphenyl)pyruvate + L-glutamate | cytosol | 2.6.1.1, 2.6.1.5, 2.6.1.57, 2.6.1.9 | 765106.3.1652_21.peg or 765106.3.1653_21.peg or 765106.3.1943_20.peg or 765106.3.767_17.peg | -
34HPPORdc: 4-Hydroxyphenylpyruvate:oxygen oxidoreductase (decarboxylating) | 2 3-(4-hydroxyphenyl)pyruvate + O2 => 2 4-hydroxyphenylacetate + 2 Carbon dioxide | cytosol | - | WP_002516994.1 | -
MPTI: 3-Maleylpyruvate cis-trans-isomerase | Maleylpyruvate <=> 3-Fumarylpyruvate | cytosol | - | WP_002524421.1 | -
PPND2: PrephenateNADP+ oxidoreductase(decarboxylating) | Nicotinamide adenine dinucleotide phosphate + Prephenate => 3-(4-hydroxyphenyl)pyruvate + Carbon dioxide + Nicotinamide adenine dinucleotide phosphate - reduced | cytosol | 1.3.1.13 | WP_073842136.1 | -
PTPT: ATP:[protein]-L-tyrosine O-phosphotransferase (receptor-type) | ATP + proton + Protein tyrosine <=> Protein Tyrosine Phosphate + ADP | cytosol | - | WP_032501438.1 or WP_002515030.1 | -
RE2124C: Catechol O-Methyltransferase | S-Adenosyl-L-methionine + Tyramine => N-methyltyraminium + S-Adenosyl-L-homocysteine + proton | cytosol | 2.1.1.6 | HMPREF9604_RS09490 | -